Fructose and mannose metabolism in an organism or community that the file does not name
Subsystem of MegaModel for ASV00002 from 166 GCFs (ModelSEED/ProjectNotebooks), a genome-scale metabolic model of an organism or community that the file does not name. It holds 3 reactions and 6 genes.
The model file names no subsystems; reactions are grouped by the subsystem or pathway that their identifiers have in BiGG, VMH, KEGG or MetaCyc, so a group may be only a fragment of its pathway.

1. D-Fructose-6-phosphate D-erythrose-4-phosphate-lyase, EC 4.1.2.22
   D-Fructose 6-phosphate + phosphate => Acetyl phosphate + D-Erythrose 4-phosphate + H2O  (cytosol)
   Genes: EFSG_RS09115

2. D-Fructose 1-Phosphate D-Glyceraldehyde-3-Phosphate-Lyase, EC 4.1.2.13
   D-Fructose 1-phosphate <=> Dihydroxyacetone phosphate + D-Glyceraldehyde  (cytosol)
   Genes: EFSG_RS15600 or EFSG_RS17880 or EFSG_RS06785

3. Alpha-galactosidase (EC 3.2.1.22)
   mannotriose (beta-1,4) + H2O <=> D-Galactose + Melibiose  (cytosol)
   Genes: EFSG_RS09675 or WP_002309033.1

Genes: EFSG_RS09115, EFSG_RS15600, EFSG_RS17880, EFSG_RS06785, EFSG_RS09675, WP_002309033.1